alpha-Linolenic acid metabolism - Marinobacter sp. Arc7-DN-1
KEGG pathway mara00592
Organism: Marinobacter sp. Arc7-DN-1 (Prokaryotes > Bacteria > other Gammaproteobacteria > Marinobacter)
The steps and any description are KEGG's general ones. This genome's genes are matched to them by orthology.
Class: Metabolism > Lipid metabolism

[Reactions]
3-Oxo-OPC8-CoA => OPC6-CoA. OPC6-CoA + Acetyl-CoA <=> CoA + 3-Oxo-OPC8-CoA (R07891, EC 2.3.1.16). Catalysed by acetyl-CoA acyltransferase: fadA (D0851_00910).
3-Oxo-OPC6-CoA => OPC4-CoA. OPC4-CoA + Acetyl-CoA <=> CoA + 3-Oxo-OPC6-CoA (R07895, EC 2.3.1.16). Catalysed by acetyl-CoA acyltransferase: fadA.
3-Oxo-OPC4-CoA => (+)-7-Isojasmonic acid CoA. (+)-7-Isojasmonic acid CoA + Acetyl-CoA <=> CoA + 3-Oxo-OPC4-CoA (R07899, EC 2.3.1.16). Catalysed by acetyl-CoA acyltransferase: fadA.
Phosphatidylcholine => (9Z,12Z,15Z)-Octadecatrienoic acid. Phosphatidylcholine + H2O <=> 1-Acyl-sn-glycero-3-phosphocholine + (9Z,12Z,15Z)-Octadecatrienoic acid (R07859, EC 3.1.1.4). Catalysed by phospholipase A1/A2: D0851_14745; TAG lipase / steryl ester hydrolase / phospholipase A2 / LPA acyltransferase: D0851_02790.
Phosphatidylcholine => (9Z,12Z,15Z)-Octadecatrienoic acid. Phosphatidylcholine + H2O <=> 2-Acyl-sn-glycero-3-phosphocholine + (9Z,12Z,15Z)-Octadecatrienoic acid (R07860, EC 3.1.1.32). Catalysed by phospholipase A1/A2: D0851_14745.
